AGORA2 Campylobacter coli Z163: NAD metabolism
Organism: Campylobacter coli Z163
10 reactions and 10 genes.

reaction | equation | compartment | EC | gene rule | PMID
NADK: NAD Kinase | ATP + NAD+ => ADP + H+ + NADP+ | cytosol | 2.7.1.23 | CCO100_RS05325 | -
NADK2: NAD kinase (dTTP) | dTTP + NAD+ => dTDP + H+ + NADP+ | cytosol | 2.7.1.23 | CCO100_RS05325 | -
NMNAT: nicotinamide-nucleotide adenylyltransferase | ATP + H+ + NMN => NAD+ + Diphosphate | cytosol | 2.7.7.1, 2.7.7.18 | CCO100_RS06440 | -
NMNPH: NMN phosphatase | ADP + H+ + NMN => ATP + N-Ribosylnicotinamide | cytosol | 3.1.3.2 | CCO100_RS03845 | -
NNAM: nicotinamidase | H2O + Nicotinamide => Nicotinate + Ammonium | cytosol | 3.5.1.19 | CCO100_RS03185 | -
NAPRT: NAPRTase | H+ + Nicotinate + 5-Phospho-alpha-D-ribose 1-diphosphate => Nicotinate D-ribonucleotide + Diphosphate | cytosol | 2.4.2.11 | WP_002781883.1 or FOC43_RS00735 [WP_002785706.1] or CCO100_RS07765 | -
NNATr: Nicotinate-Nucleotide Adenylyltransferase | ATP + H+ + Nicotinate D-ribonucleotide => Deamino-NAD+ + Diphosphate | cytosol | 2.7.7.1, 2.7.7.18 | 887314.3.466_4.peg | -
NADS1: NAD synthase (nh3) | ATP + Deamino-NAD+ + Ammonium => AMP + H+ + NAD+ + Diphosphate | cytosol | 6.3.1.5, 6.3.5.1 | 887314.3.1505.peg | -
NADS2: NAD Synthase (Glutamine-Hydrolysing) | ATP + Deamino-NAD+ + L-glutamine + H2O => AMP + L-glutamate + H+ + NAD+ + Diphosphate | cytosol | 6.3.5.1 | purS [WP_002776055.1] | -
NNDMBRT: Nicotinate-nucleotide dimethylbenzimidazole phosphoribosyltransferase | 5,6-Dimethylbenzimidazole + Nicotinate D-ribonucleotide => N1-(5-Phospho-alpha-D-ribosyl)-5,6-dimethylbenzimidazole + H+ + Nicotinate | cytosol | 2.4.2.21 | - | -

Genes: CCO100_RS05325, 887314.3.1505.peg, purS, WP_002781883.1, FOC43_RS00735, CCO100_RS07765, CCO100_RS06440, CCO100_RS03845, CCO100_RS03185, 887314.3.466_4.peg